One subsystem of 1496.4688.PATRIC.KEGGprot.bhi (csbl/cdifficile_diet_interactions), a genome-scale metabolic model of an organism or community that the file does not name: 10 reactions and 11 genes.
The model file names no subsystems; reactions are grouped by the subsystem or pathway that their identifiers have in BiGG, VMH, KEGG or MetaCyc, so a group may be only a fragment of its pathway.
Identifiers like lrs:PX52LOC_04805 are KEGG genes, often of other species, which seem to stand in for this genome's matching genes.

- 3-Indoleacetonitrile + 2 H2O ⇌ Indoleacetate + NH3 in the cytosol. 3-Indoleacetonitrile aminohydrolase (EC 3.5.5.1), encoded by lrs:PX52LOC_04805 or cdf:CD630_28420.
- Indoleacetaldehyde + H2O + NAD ⇌ NADH + 2 H+ + Indoleacetate in the cytosol. Indole-3-acetaldehyde:NAD+ oxidoreductase (EC 1.2.1.3), encoded by cdf:CD630_22060.
- N-Formylkynurenine + H2O ⇌ L-Kynurenine + Formate + H+ in the cytosol. Arylformamidase (EC 3.5.1.9), encoded by pdc:CDIF630_02175.
- 5-Hydroxy-N-formylkynurenine + H2O ⇌ 5-Hydroxykynurenine + Formate + H+ in the cytosol. Aryl-formylamine amidohydrolase (EC 3.5.1.9), encoded by pdc:CDIF630_02175.
- Formylanthranilate + H2O ⇌ Anthranilate + Formate + H+ in the cytosol. N-Formylanthranilate amidohydrolase (EC 3.5.1.9), encoded by pdc:CDIF630_02175.
- 2 3-Hydroxyanthranilate + 4 O2 → 2 O2- + Cinnavalininate + 2 H2O2 + 2 H+ in the cytosol. Hydorogen-peroxide:hydrogen-peroxide oxidoreductase (EC 1.11.1.21, 1.11.1.6), encoded by rsa:RSal33209_0845.
- 5-Hydroxyindoleacetaldehyde + H2O + NAD ⇌ 5-Hydroxyindoleacetate + NADH + 2 H+ in the cytosol. 5-Hydroxyindoleacetaldehyde:NAD+ oxidoreductase (EC 1.2.1.3), encoded by cdf:CD630_22060.
- o-Aminomuconate + H2O → 4-Oxalocrotonate + NH3 in the cytosol. 2-Aminomuconate Aminohydrolase (EC 3.5.99.5), encoded by sufl:FIL70_14010 or mau:Micau_4936.
- Indole-3-acetamide + H2O → NH3 + Indoleacetate in the cytosol. Indole Acetamide Hydrolase (EC 3.5.1.4), encoded by fbt:D770_25305 or lagg:B0E33_10030 or vei:Veis_0353.
- Serotonin + Acetyl-CoA → N-Acetylserotonin + CoA + H+ in the cytosol. Acetyl-CoA:aralkylamine N-acetyltransferase (EC 2.3.1.87), encoded by pprf:DPRO_3122.

Genes: lrs:PX52LOC_04805, cdf:CD630_28420, pdc:CDIF630_02175, rsa:RSal33209_0845, cdf:CD630_22060, sufl:FIL70_14010, mau:Micau_4936, fbt:D770_25305, lagg:B0E33_10030, vei:Veis_0353, pprf:DPRO_3122

Subsystem: Tryptophan metabolism